One subsystem of AGORA2 Haemophilus influenzae PittGG, a genome-scale metabolic model of Haemophilus influenzae PittGG, version 2.01: 18 reactions and 5 genes.
Reactions are grouped by the subsystem they have in other AGORA2 strains.

1. Hydrolysis of L-alanyl-L-aspartate, EC 3.4.11.23
   L-alanyl-L-aspartate + H2O <=> L-alanine + L-aspartate  (cytoplasm)
   Genes: Haemophilus_influenzae_PittGG__.RAST.CDS.467 or Haemophilus_influenzae_PittGG__.RAST.CDS.454 or Haemophilus_influenzae_PittGG__.RAST.CDS.2016 or Haemophilus_influenzae_PittGG__.RAST.CDS.1338 or Haemophilus_influenzae_PittGG__.RAST.CDS.1593

2. Hydrolysis of L-alanyl-L-glutamine, EC 3.4.11.23
   L-alanyl-L-glutamine + H2O <=> L-alanine + L-glutamine  (cytoplasm)
   Genes: Haemophilus_influenzae_PittGG__.RAST.CDS.467 or Haemophilus_influenzae_PittGG__.RAST.CDS.454 or Haemophilus_influenzae_PittGG__.RAST.CDS.2016 or Haemophilus_influenzae_PittGG__.RAST.CDS.1338 or Haemophilus_influenzae_PittGG__.RAST.CDS.1593

3. Hydrolysis of L-alanyl-L-glutamate, EC 3.4.11.23
   L-alanyl-L-glutamate + H2O <=> L-alanine + L-glutamate  (cytoplasm)
   Genes: Haemophilus_influenzae_PittGG__.RAST.CDS.467 or Haemophilus_influenzae_PittGG__.RAST.CDS.454 or Haemophilus_influenzae_PittGG__.RAST.CDS.2016 or Haemophilus_influenzae_PittGG__.RAST.CDS.1338 or Haemophilus_influenzae_PittGG__.RAST.CDS.1593

4. Hydrolysis of L-alanylglycine, EC 3.4.11.23
   L-alanylglycine + H2O <=> L-alanine + Glycine  (cytoplasm)
   Genes: Haemophilus_influenzae_PittGG__.RAST.CDS.467 or Haemophilus_influenzae_PittGG__.RAST.CDS.454 or Haemophilus_influenzae_PittGG__.RAST.CDS.2016 or Haemophilus_influenzae_PittGG__.RAST.CDS.1338 or Haemophilus_influenzae_PittGG__.RAST.CDS.1593

5. Hydrolysis of L-alanyl-L-histidine, EC 3.4.11.23
   L-alanyl-L-histidine + H2O <=> L-alanine + L-histidine  (cytoplasm)
   Genes: Haemophilus_influenzae_PittGG__.RAST.CDS.467 or Haemophilus_influenzae_PittGG__.RAST.CDS.454 or Haemophilus_influenzae_PittGG__.RAST.CDS.2016 or Haemophilus_influenzae_PittGG__.RAST.CDS.1338 or Haemophilus_influenzae_PittGG__.RAST.CDS.1593

6. Hydrolysis of L-alanyl-L-leucine, EC 3.4.11.23
   L-alanyl-L-leucine + H2O <=> L-alanine + L-leucine  (cytoplasm)
   Genes: Haemophilus_influenzae_PittGG__.RAST.CDS.467 or Haemophilus_influenzae_PittGG__.RAST.CDS.454 or Haemophilus_influenzae_PittGG__.RAST.CDS.2016 or Haemophilus_influenzae_PittGG__.RAST.CDS.1338 or Haemophilus_influenzae_PittGG__.RAST.CDS.1593

7. Hydrolysis of L-alanyl-L-threonine, EC 3.4.11.23
   L-alanyl-L-threonine + H2O <=> L-alanine + L-threonine  (cytoplasm)
   Genes: Haemophilus_influenzae_PittGG__.RAST.CDS.467 or Haemophilus_influenzae_PittGG__.RAST.CDS.454 or Haemophilus_influenzae_PittGG__.RAST.CDS.2016 or Haemophilus_influenzae_PittGG__.RAST.CDS.1338 or Haemophilus_influenzae_PittGG__.RAST.CDS.1593

8. Hydrolysis of L-methionyl-L-alanine, EC 3.4.11.23
   H2O + L-methionyl-L-alanine <=> L-alanine + L-methionine  (cytoplasm)
   Genes: Haemophilus_influenzae_PittGG__.RAST.CDS.467 or Haemophilus_influenzae_PittGG__.RAST.CDS.454 or Haemophilus_influenzae_PittGG__.RAST.CDS.2016 or Haemophilus_influenzae_PittGG__.RAST.CDS.1338 or Haemophilus_influenzae_PittGG__.RAST.CDS.1593

9. Hydrolysis of Glycyl-L-methionine, EC 3.4.11.23
   Glycyl-L-methionine + H2O <=> Glycine + L-methionine  (cytoplasm)
   Genes: Haemophilus_influenzae_PittGG__.RAST.CDS.467 or Haemophilus_influenzae_PittGG__.RAST.CDS.454 or Haemophilus_influenzae_PittGG__.RAST.CDS.2016 or Haemophilus_influenzae_PittGG__.RAST.CDS.1338 or Haemophilus_influenzae_PittGG__.RAST.CDS.1593

10. Hydrolysis of Glycyl-L-asparagine, EC 3.4.11.23
   Glycyl-L-asparagine + H2O <=> L-asparagine + Glycine  (cytoplasm)
   Genes: Haemophilus_influenzae_PittGG__.RAST.CDS.467 or Haemophilus_influenzae_PittGG__.RAST.CDS.454 or Haemophilus_influenzae_PittGG__.RAST.CDS.2016 or Haemophilus_influenzae_PittGG__.RAST.CDS.1338 or Haemophilus_influenzae_PittGG__.RAST.CDS.1593

11. Hydrolysis of Glycyl-L-aspartate, EC 3.4.11.23
   Glycyl-L-aspartate + H2O <=> L-aspartate + Glycine  (cytoplasm)
   Genes: Haemophilus_influenzae_PittGG__.RAST.CDS.467 or Haemophilus_influenzae_PittGG__.RAST.CDS.454 or Haemophilus_influenzae_PittGG__.RAST.CDS.2016 or Haemophilus_influenzae_PittGG__.RAST.CDS.1338 or Haemophilus_influenzae_PittGG__.RAST.CDS.1593

12. Hydrolysis of Glycyl-L-glutamine, EC 3.4.11.23
   Glycyl-L-glutamine + H2O <=> L-glutamine + Glycine  (cytoplasm)
   Genes: Haemophilus_influenzae_PittGG__.RAST.CDS.467 or Haemophilus_influenzae_PittGG__.RAST.CDS.454 or Haemophilus_influenzae_PittGG__.RAST.CDS.2016 or Haemophilus_influenzae_PittGG__.RAST.CDS.1338 or Haemophilus_influenzae_PittGG__.RAST.CDS.1593

13. Hydrolysis of Glycyl-L-glutamate, EC 3.4.11.23
   Glycyl-L-glutamate + H2O <=> L-glutamate + Glycine  (cytoplasm)
   Genes: Haemophilus_influenzae_PittGG__.RAST.CDS.467 or Haemophilus_influenzae_PittGG__.RAST.CDS.454 or Haemophilus_influenzae_PittGG__.RAST.CDS.2016 or Haemophilus_influenzae_PittGG__.RAST.CDS.1338 or Haemophilus_influenzae_PittGG__.RAST.CDS.1593

14. Hydrolysis of Glycylleucine, EC 3.4.11.2
   Glycylleucine + H2O <=> Glycine + L-leucine  (cytoplasm)
   Genes: Haemophilus_influenzae_PittGG__.RAST.CDS.467 or Haemophilus_influenzae_PittGG__.RAST.CDS.454 or Haemophilus_influenzae_PittGG__.RAST.CDS.2016 or Haemophilus_influenzae_PittGG__.RAST.CDS.1338 or Haemophilus_influenzae_PittGG__.RAST.CDS.1593

15. Hydrolysis of Glycylphenylalanine, EC 3.4.11.2
   Glycylphenylalanine + H2O <=> Glycine + L-phenylalanine  (cytoplasm)
   Genes: Haemophilus_influenzae_PittGG__.RAST.CDS.467 or Haemophilus_influenzae_PittGG__.RAST.CDS.454 or Haemophilus_influenzae_PittGG__.RAST.CDS.2016 or Haemophilus_influenzae_PittGG__.RAST.CDS.1338 or Haemophilus_influenzae_PittGG__.RAST.CDS.1593

16. Hydrolysis of Prolylglycine, EC 3.4.13.18
   Glycylproline + H2O <=> Glycine + L-proline  (cytoplasm)
   Genes: Haemophilus_influenzae_PittGG__.RAST.CDS.467 or Haemophilus_influenzae_PittGG__.RAST.CDS.454 or Haemophilus_influenzae_PittGG__.RAST.CDS.2016 or Haemophilus_influenzae_PittGG__.RAST.CDS.1338 or Haemophilus_influenzae_PittGG__.RAST.CDS.1593

17. Hydrolysis of Glycyl-L-tyrosine, EC 3.4.11.23
   Glycyl-L-tyrosine + H2O <=> Glycine + L-tyrosine  (cytoplasm)
   Genes: Haemophilus_influenzae_PittGG__.RAST.CDS.467 or Haemophilus_influenzae_PittGG__.RAST.CDS.454 or Haemophilus_influenzae_PittGG__.RAST.CDS.2016 or Haemophilus_influenzae_PittGG__.RAST.CDS.1338 or Haemophilus_influenzae_PittGG__.RAST.CDS.1593

18. Gly-Cys aminopeptidase
   Gly-Cys + H2O => L-cysteine + Glycine  (cytoplasm)
   Genes: Haemophilus_influenzae_PittGG__.RAST.CDS.467 or Haemophilus_influenzae_PittGG__.RAST.CDS.454 or Haemophilus_influenzae_PittGG__.RAST.CDS.2016 or Haemophilus_influenzae_PittGG__.RAST.CDS.1338 or Haemophilus_influenzae_PittGG__.RAST.CDS.1593

Genes: Haemophilus_influenzae_PittGG__.RAST.CDS.467, Haemophilus_influenzae_PittGG__.RAST.CDS.454, Haemophilus_influenzae_PittGG__.RAST.CDS.2016, Haemophilus_influenzae_PittGG__.RAST.CDS.1338, Haemophilus_influenzae_PittGG__.RAST.CDS.1593

Subsystem: Peptide metabolism